One subsystem of AGORA2 Acinetobacter calcoaceticus ANC 3680, a genome-scale metabolic model of Acinetobacter calcoaceticus ANC 3680, version 2.01: 192 reactions and 57 genes (part 1 of 2).

1. 2-Acyl-1-(1-alkenyl)-sn-glycero-3-phosphate hydrolase
   2-Acyl-1-(1-Alkenyl)-Sn-Glycero-3-Phosphate + Water <-> 1-Alkenyl-2-acylglycerol + 2 proton + hydrogenphosphate  (cytosol)
   Genes: WP_005042746.1

2. CDPcholine:1-alkenyl-2-acylglycerol cholinephosphotransferase
   1-Alkenyl-2-acylglycerol + CDPcholine <-> Choline plasmalogen + CMP + proton  (cytosol)
   Genes: WP_005040979.1

3. Alkyl Acylglycerol Phosphoethanolamine Transferase
   1-alkyl 2-acylglycerol + CDP-ethanolamine(1-) + proton -> 1-alkyl 2-acylglycerol 3-phosphoethanolamine + CMP + Water  (cytosol)
   Genes: mraY or F937_RS06050

4. Acetyl-CoA:1-alkyl-sn-glycero-3-phosphate 2-O-acetyltransferase
   1-alkyl-sn-glycerol 3-phosphate(1-) + Acetyl-CoA + proton <-> 2-Acetyl-1-alkyl-sn-glycero-3-phosphate + Coenzyme A  (cytosol)
   Genes: F937_RS16535 or F937_RS06385 or WP_005038390.1 or WP_005042056.1

5. 14-methyl-hexa-decanoyl-ACP[acyl-carrier-protein] transferase, EC 2.3.1.180
   14-methyl-hexa-decanoyl-ACP + Coenzyme A <-> acyl carrier protein + fa12coa,Anteiso-C17:0 CoA Anteisoheptadecanoyl-CoA  (cytosol)
   Genes: F937_RS14475 or F937_RS18305 or WP_005042715.1
   MetaNetX MNXR53361

6. 2-methylbutanoyl-CoA[acyl-carrier-protein] transferase, EC 2.3.1.180
   2-methylbutanoyl-CoA(4-) + acyl carrier protein <-> 2-methylbutanoyl-ACP,2-methylbutyryl-ACP + Coenzyme A  (cytosol)
   Genes: WP_005042715.1 or F937_RS18305 or F937_RS14475
   MetaNetX MNXR53357

7. 12-methyl-tetra-decanoyl-ACP[acyl-carrier-protein] transferase, EC 2.3.1.180
   12-methyl-tetra-decanoyl-ACP + Coenzyme A <-> acyl carrier protein + fa4coa,Anteiso-C15:0 CoA Anteisopentadecanoyl-CoA  (cytosol)
   Genes: F937_RS14475 or F937_RS18305 or WP_005042715.1
   MetaNetX MNXR53360

8. 2-methylpropionyl-CoA[acyl-carrier-protein] transferase, EC 2.3.1.180
   acyl carrier protein + isobutyryl-CoA(4-) <-> 2-methylpropionyl-ACP,isobutyryl-ACP + Coenzyme A  (cytosol)
   Genes: F937_RS14475 or WP_005042715.1 or F937_RS18305
   MetaNetX MNXR53359

9. 14-methyl-pentadecanoyl-ACP[acyl-carrier-protein] transferase, EC 2.3.1.180
   14-methyl-pentadecanoyl-ACP + Coenzyme A <-> acyl carrier protein + fa6coa,Iso-C16:0 CoA Isohexadecanoyl-CoA  (cytosol)
   Genes: F937_RS14475 or F937_RS18305 or WP_005042715.1
   MetaNetX MNXR53365

10. 15-methyl-hexa-decanoyl-ACP[acyl-carrier-protein] transferase, EC 2.3.1.180
   15-methyl-hexa-decanoyl-ACP + Coenzyme A <-> acyl carrier protein + fa11coa, Iso-C17:0 CoA Isoheptadecanoyl-CoA  (cytosol)
   Genes: F937_RS14475 or F937_RS18305 or WP_005042715.1
   MetaNetX MNXR53363

11. 13-methyl-tetra-decanoyl-ACP[acyl-carrier-protein] transferase, EC 2.3.1.180
   13-methyl-tetra-decanoyl-ACP + Coenzyme A <-> acyl carrier protein + fa3coa,Iso-C15:0 CoA Isopentadecanoyl-CoA  (cytosol)
   Genes: WP_005042715.1 or F937_RS18305 or F937_RS14475
   MetaNetX MNXR53362

12. 12-methyl-tridecanoyl-ACP[acyl-carrier-protein] transferase, EC 2.3.1.180
   12-methyl-tridecanoyl-ACP + Coenzyme A <-> acyl carrier protein + fa1coa,Iso-C14:0 CoA Isotetradecanoyl-CoA  (cytosol)
   Genes: WP_005042715.1 or F937_RS18305 or F937_RS14475
   MetaNetX MNXR53364

13. 3-methylbutanoyl-CoA[acyl-carrier-protein] transferase, EC 2.3.1.180
   acyl carrier protein + Isovaleryl-CoA <-> 3-methylbutanoyl-ACP,isovaleryl-ACP + Coenzyme A  (cytosol)
   Genes: F937_RS18305 or WP_005042715.1 or F937_RS14475
   MetaNetX MNXR53358

14. hexadecanoyl-ACP[acyl-carrier-protein] transferase, EC 2.3.1.180
   Coenzyme A + Palmitoyl-ACP (n-C16:0ACP) <-> acyl carrier protein + Palmitoyl-CoA (n-C16:0CoA)  (cytosol)
   Genes: F937_RS14475 or F937_RS18305 or WP_005042715.1
   MetaNetX MNXR78083

15. stearyl-ACP[acyl-carrier-protein] transferase, EC 2.3.1.180
   Coenzyme A + Octadecanoyl-ACP (n-C18:0ACP) <-> acyl carrier protein + Stearoyl-CoA (n-C18:0CoA)  (cytosol)
   Genes: WP_005042715.1 or F937_RS18305 or F937_RS14475
   MetaNetX MNXR53368

16. tetradecanoyl-ACP[acyl-carrier-protein] transferase, EC 2.3.1.180
   Coenzyme A + Myristoyl-ACP (n-C14:0ACP) <-> acyl carrier protein + Tetradecanoyl-CoA (n-C14:0CoA)  (cytosol)
   Genes: F937_RS18305 or WP_005042715.1 or F937_RS14475
   MetaNetX MNXR53366

17. myristoyl-1-acylglycerol-3-phosphate O-acyltransferase, EC 2.3.1.51
   1-tetradecanoyl-sn-glycerol 3-phosphate + Tetradecanoyl-CoA (n-C14:0CoA) -> Coenzyme A + 1,2-ditetradecanoyl-sn-glycerol 3-phosphate  (cytosol)
   Genes: F937_RS01015 or F937_RS19225
   MetaNetX MNXR94333

18. CDP-diacylglycerol synthetase (n-C14:0), EC 2.7.7.41
   CTP + proton + 1,2-ditetradecanoyl-sn-glycerol 3-phosphate -> CDP-1,2-ditetradecanoylglycerol + Diphosphate  (cytosol)
   Genes: F937_RS10850
   MetaNetX MNXR82152

19. Phosphatidylglycerol synthase (n-C14:0), EC 2.7.8.5
   CDP-1,2-ditetradecanoylglycerol + Glycerol 3-phosphate -> CMP + proton + Phosphatidylglycerophosphate (ditetradecanoyl, n-C14:0)  (cytosol)
   Genes: WP_005037212.1 or F937_RS02915
   MetaNetX MNXR69693

20. phosphatidylglycerol phosphate phosphatase (n-C14:0), EC 3.1.3.27
   Water + Phosphatidylglycerophosphate (ditetradecanoyl, n-C14:0) -> Phosphatidylglycerol (ditetradecanoyl, n-C14:0) + hydrogenphosphate  (cytosol)
   Genes: F937_RS04980 or WP_005037911.1
   MetaNetX MNXR94243

21. myristoyl-cardiolipin synthase, EC 2.7.8.-
   2 Phosphatidylglycerol (ditetradecanoyl, n-C14:0) <-> cardiolipin (tetratetradecanoyl, n-C14:0) + Glycerol  (cytosol)
   Genes: F937_RS12780 or F937_RS19230
   MetaNetX MNXR94338

22. palmitoyl-cardiolipin synthase, EC 2.7.8.-
   2 Phosphatidylglycerol (dihexadecanoyl, n-C16:0) <-> cardiolipin (tetrahexadecanoyl, n-C16:0) + Glycerol  (cytosol)
   Genes: F937_RS19230 or F937_RS12780
   MetaNetX MNXR80553

23. stearoyl-cardiolipin synthase, EC 2.7.8.-
   2 Phosphatidylglycerol (dioctadecanoyl, n-C18:0) <-> cardiolipin (tetraoctadecanoyl, n-C18:0) + Glycerol  (cytosol)
   Genes: F937_RS12780 or F937_RS19230
   MetaNetX MNXR80555

24. anteisopentadecanoyl-cardiolipin synthase, EC 2.7.8.-
   2 Phosphatidylglycerol (12-methyl-tetradecanoyl, anteiso-C15) <-> cardiolipin (12-methyl-tetradecanoyl, anteiso-C15) + Glycerol  (cytosol)
   Genes: F937_RS12780 or F937_RS19230
   MetaNetX MNXR80560

25. anteisoheptadecanoyl-cardiolipin synthase, EC 2.7.8.-
   2 Phosphatidylglycerol (14-methyl-hexadecanoyl, anteiso-C17) <-> cardiolipin (14-methyl-hexadecanoyl, anteiso-C17) + Glycerol  (cytosol)
   Genes: F937_RS19230 or F937_RS12780
   MetaNetX MNXR80557

26. isotetradecanoyl-cardiolipin synthase, EC 2.7.8.-
   2 Phosphatidylglycerol (12-methyltridecanoyl, iso-C14) <-> cardiolipin (12-methyl-tridecanoyl, iso-C14) + Glycerol  (cytosol)
   Genes: F937_RS12780 or F937_RS19230
   MetaNetX MNXR80558

27. isopentadecanoyl-cardiolipin synthase, EC 2.7.8.-
   2 Phosphatidylglycerol (13-methyltetradecanoyl, iso-C15) <-> cardiolipin (13-methyl-tetradecanoyl, iso-C15) + Glycerol  (cytosol)
   Genes: F937_RS19230 or F937_RS12780
   MetaNetX MNXR80559

28. isohexadecanoyl-cardiolipin synthase, EC 2.7.8.-
   2 Phosphatidylglycerol (14-methylpentadecanoyl, iso-C16) <-> cardiolipin (14-methyl-pentadecanoyl, iso-C16) + Glycerol  (cytosol)
   Genes: F937_RS19230 or F937_RS12780
   MetaNetX MNXR80561

29. isoheptadecanoyl-cardiolipin synthase, EC 2.7.8.-
   2 Phosphatidylglycerol (15-methyl-hexadecanoyl, iso-C17) <-> cardiolipin (15-methyl-hexadecanoyl, iso-C17) + Glycerol  (cytosol)
   Genes: F937_RS19230 or F937_RS12780
   MetaNetX MNXR80556

30. Glycerol Kinase, EC 2.7.1.30
   ATP + Glycerol -> ADP + Glycerol 3-phosphate + proton  (cytosol)
   Genes: WP_035364166.1 or F937_RS07150
   Rhea 21647; KEGG R00847; MetaNetX MNXR100348

31. glycerol-3-phosphate acyltransferase (C12:0), EC 2.3.1.15
   Dodecanoyl-ACP (n-C12:0ACP) + Glycerol 3-phosphate -> 1-acyl-sn-glycerol 3-phosphate(2-) + acyl carrier protein  (cytosol)
   Genes: F937_RS06615
   MetaNetX MNXR55513

32. 1-tetradecanoyl-sn-glycerol 3-phosphate O-acyltransferase (n-C12:0), EC 2.3.1.51
   1-acyl-sn-glycerol 3-phosphate(2-) + Dodecanoyl-ACP (n-C12:0ACP) -> acyl carrier protein + 1,2-didodecanoyl-sn-glycerol 3-phosphate  (cytosol)
   Genes: F937_RS19225 or F937_RS01015
   MetaNetX MNXR68311

33. CDP-diacylglycerol synthetase (n-C12:0), EC 2.7.7.41
   CTP + proton + 1,2-didodecanoyl-sn-glycerol 3-phosphate -> CDP-1,2-didodecanoylglycerol + Diphosphate  (cytosol)
   Genes: F937_RS10850
   MetaNetX MNXR68647

34. Phosphatidylglycerol synthase (n-C12:0), EC 2.7.8.5
   CDP-1,2-didodecanoylglycerol + Glycerol 3-phosphate -> CMP + proton + Phosphatidylglycerophosphate (didodecanoyl, n-C12:0)  (cytosol)
   Genes: WP_005037212.1 or F937_RS02915
   MetaNetX MNXR69692

35. phosphatidylglycerol phosphate phosphatase (n-C14:0), EC 3.1.3.27
   Water + Phosphatidylglycerophosphate (didodecanoyl, n-C12:0) -> Phosphatidylglycerol (didodecanoyl, n-C12:0) + hydrogenphosphate  (cytosol)
   Genes: WP_005037911.1 or F937_RS04980
   MetaNetX MNXR69680

36. Phosphatidylserine syntase (n-C12:0), EC 2.7.8.8
   CDP-1,2-didodecanoylglycerol + L-serine -> CMP + proton + phosphatidylserine (didodecanoyl, n-C12:0)  (cytosol)
   Genes: F937_RS06985 or WP_004639460.1
   MetaNetX MNXR69812

37. Phosphatidylserine decarboxylase (n-C12:0), EC 4.1.1.65
   proton + phosphatidylserine (didodecanoyl, n-C12:0) -> Carbon dioxide + phosphatidylethanolamine (didodecanoyl, n-C12:0)  (cytosol)
   Genes: F937_RS05045 or WP_005037929.1
   MetaNetX MNXR84034

38. Lysophospholipase L1 (2-acylglycerophosphotidate, n-C12:0), EC 3.1.1.5
   1-acyl-sn-glycerol 3-phosphate(2-) + Water -> laurate + Glycerol 3-phosphate + proton  (cytosol)
   Genes: F937_RS08990 or F937_RS10180 or WP_003655110.1 or F937_RS10530 or F937_RS08510
   MetaNetX MNXR3269

39. glycerol-3-phosphate acyltransferase (C14:0), EC 2.3.1.15
   Glycerol 3-phosphate + Myristoyl-ACP (n-C14:0ACP) -> 1-tetradecanoyl-sn-glycerol 3-phosphate + acyl carrier protein  (cytosol)
   Genes: F937_RS06615
   MetaNetX MNXR69065

40. 1-tetradecanoyl-sn-glycerol 3-phosphate O-acyltransferase (n-C14:0), EC 2.3.1.51
   1-tetradecanoyl-sn-glycerol 3-phosphate + Myristoyl-ACP (n-C14:0ACP) -> acyl carrier protein + 1,2-ditetradecanoyl-sn-glycerol 3-phosphate  (cytosol)
   Genes: F937_RS19225 or F937_RS01015
   MetaNetX MNXR81582

41. Lysophospholipase L1 (2-acylglycerophosphotidate, n-C14:0), EC 3.1.1.5
   1-tetradecanoyl-sn-glycerol 3-phosphate + Water -> Glycerol 3-phosphate + proton + tetradecanoate (n-C14:0)  (cytosol)
   Genes: F937_RS10530 or F937_RS08510 or F937_RS08990 or WP_003655110.1 or F937_RS10180
   MetaNetX MNXR3270

42. glycerol-3-phosphate acyltransferase (C14:1), EC 2.3.1.15
   Glycerol 3-phosphate + cis-tetradec-7-enoyl-[acyl-carrier protein] (n-C14:1) -> 1-tetradec-7-enoyl-sn-glycerol 3-phosphate + acyl carrier protein  (cytosol)
   Genes: F937_RS06615
   MetaNetX MNXR69066

43. 1-tetradec-7-enoyl-sn-glycerol 3-phosphate O-acyltransferase (n-C14:1), EC 2.3.1.51
   1-tetradec-7-enoyl-sn-glycerol 3-phosphate + cis-tetradec-7-enoyl-[acyl-carrier protein] (n-C14:1) -> acyl carrier protein + 1,2-ditetradec-7-enoyl-sn-glycerol 3-phosphate  (cytosol)
   Genes: F937_RS01015 or F937_RS19225
   MetaNetX MNXR68313

44. CDP-diacylglycerol synthetase (n-C14:1), EC 2.7.7.41
   CTP + proton + 1,2-ditetradec-7-enoyl-sn-glycerol 3-phosphate -> CDP-1,2-ditetradec-7-enoylglycerol + Diphosphate  (cytosol)
   Genes: F937_RS10850
   MetaNetX MNXR68649

45. Phosphatidylglycerol synthase (n-C14:1), EC 2.7.8.5
   CDP-1,2-ditetradec-7-enoylglycerol + Glycerol 3-phosphate -> CMP + proton + Phosphatidylglycerophosphate (ditetradec-7-enoyl, n-C14:1)  (cytosol)
   Genes: WP_005037212.1 or F937_RS02915
   MetaNetX MNXR69694

46. phosphatidylglycerol phosphate phosphatase (n-C14:1), EC 3.1.3.27
   Water + Phosphatidylglycerophosphate (ditetradec-7-enoyl, n-C14:1) -> Phosphatidylglycerol (ditetradec-7-enoyl, n-C14:1) + hydrogenphosphate  (cytosol)
   Genes: WP_005037911.1 or F937_RS04980
   MetaNetX MNXR94244

47. Phosphatidylserine syntase (n-C14:1), EC 2.7.8.8
   CDP-1,2-ditetradec-7-enoylglycerol + L-serine -> CMP + proton + phosphatidylserine (ditetradec-7-enoyl, n-C14:1)  (cytosol)
   Genes: WP_004639460.1 or F937_RS06985
   MetaNetX MNXR69814

48. Phosphatidylserine decarboxylase (n-C14:1), EC 4.1.1.65
   proton + phosphatidylserine (ditetradec-7-enoyl, n-C14:1) -> Carbon dioxide + phosphatidylethanolamine (ditetradec-7-enoyl, n-C14:1)  (cytosol)
   Genes: F937_RS05045 or WP_005037929.1
   MetaNetX MNXR94266

49. Lysophospholipase L1 (2-acylglycerophosphotidate, n-C14:1), EC 3.1.1.5
   1-tetradec-7-enoyl-sn-glycerol 3-phosphate + Water -> Glycerol 3-phosphate + proton + tetradecenoate (n-C14:1)  (cytosol)
   Genes: F937_RS08990 or WP_003655110.1 or F937_RS10180 or F937_RS10530 or F937_RS08510
   MetaNetX MNXR69333

50. glycerol-3-phosphate acyltransferase (C16:0), EC 2.3.1.15
   Glycerol 3-phosphate + Palmitoyl-ACP (n-C16:0ACP) -> 1-hexadecanoyl-sn-glycerol 3-phosphate + acyl carrier protein  (cytosol)
   Genes: F937_RS06615
   MetaNetX MNXR69067

51. palmitoyl-1-acylglycerol-3-phosphate O-acyltransferase, EC 2.3.1.51
   1-hexadecanoyl-sn-glycerol 3-phosphate + Palmitoyl-CoA (n-C16:0CoA) -> Coenzyme A + 1,2-dihexadecanoyl-sn-glycerol 3-phosphate  (cytosol)
   Genes: F937_RS19225 or F937_RS01015
   MetaNetX MNXR94332

52. CDP-diacylglycerol synthetase (n-C16:0), EC 2.7.7.41
   CTP + proton + 1,2-dihexadecanoyl-sn-glycerol 3-phosphate -> CDP-1,2-dihexadecanoylglycerol + Diphosphate  (cytosol)
   Genes: F937_RS10850
   MetaNetX MNXR82153

53. Phosphatidylglycerol synthase (n-C16:0), EC 2.7.8.5
   CDP-1,2-dihexadecanoylglycerol + Glycerol 3-phosphate -> CMP + proton + Phosphatidylglycerophosphate (dihexadecanoyl, n-C16:0)  (cytosol)
   Genes: F937_RS02915 or WP_005037212.1
   MetaNetX MNXR69695

54. phosphatidylglycerol phosphate phosphatase (n-C16:0), EC 3.1.3.27
   Water + Phosphatidylglycerophosphate (dihexadecanoyl, n-C16:0) -> Phosphatidylglycerol (dihexadecanoyl, n-C16:0) + hydrogenphosphate  (cytosol)
   Genes: WP_005037911.1 or F937_RS04980
   MetaNetX MNXR69683

55. Phosphatidylserine syntase (n-C16:0), EC 2.7.8.8
   CDP-1,2-dihexadecanoylglycerol + L-serine -> CMP + proton + phosphatidylserine (dihexadecanoyl, n-C16:0)  (cytosol)
   Genes: F937_RS06985 or WP_004639460.1
   MetaNetX MNXR69815

56. Phosphatidylserine decarboxylase (n-C16:0), EC 4.1.1.65
   proton + phosphatidylserine (dihexadecanoyl, n-C16:0) -> Carbon dioxide + phosphatidylethanolamine (dihexadecanoyl, n-C16:0)  (cytosol)
   Genes: F937_RS05045 or WP_005037929.1
   MetaNetX MNXR69804

57. 1-hexadecanoyl-sn-glycerol 3-phosphate O-acyltransferase (n-C16:0), EC 2.3.1.51
   1-hexadecanoyl-sn-glycerol 3-phosphate + Palmitoyl-ACP (n-C16:0ACP) -> acyl carrier protein + 1,2-dihexadecanoyl-sn-glycerol 3-phosphate  (cytosol)
   Genes: F937_RS19225 or F937_RS01015
   MetaNetX MNXR81583

58. Lysophospholipase L1 (2-acylglycerophosphotidate, n-C16:0), EC 3.1.1.5
   1-hexadecanoyl-sn-glycerol 3-phosphate + Water -> Glycerol 3-phosphate + proton + Hexadecanoate (n-C16:0)  (cytosol)
   Genes: F937_RS08990 or F937_RS10180 or WP_003655110.1 or F937_RS10530 or F937_RS08510
   MetaNetX MNXR69334

59. glycerol-3-phosphate acyltransferase (C16:1), EC 2.3.1.15
   Glycerol 3-phosphate + cis-hexadec-9-enoyl-[acyl-carrier protein] (n-C16:1) -> 1-hexadec-9-enoyl-sn-glycerol 3-phosphate + acyl carrier protein  (cytosol)
   Genes: F937_RS06615
   MetaNetX MNXR82925

60. 1-hexadec-7-enoyl-sn-glycerol 3-phosphate O-acyltransferase (n-C16:1), EC 2.3.1.51
   1-hexadec-9-enoyl-sn-glycerol 3-phosphate + cis-hexadec-9-enoyl-[acyl-carrier protein] (n-C16:1) -> acyl carrier protein + 1,2-dihexadec-9-enoyl-sn-glycerol 3-phosphate  (cytosol)
   Genes: F937_RS19225 or F937_RS01015
   MetaNetX MNXR81585

61. CDP-diacylglycerol synthetase (n-C16:1), EC 2.7.7.41
   CTP + proton + 1,2-dihexadec-9-enoyl-sn-glycerol 3-phosphate -> CDP-1,2-dihexadec-9-enoylglycerol + Diphosphate  (cytosol)
   Genes: F937_RS10850
   MetaNetX MNXR68652

62. Phosphatidylglycerol synthase (n-C16:1), EC 2.7.8.5
   CDP-1,2-dihexadec-9-enoylglycerol + Glycerol 3-phosphate -> CMP + proton + Phosphatidylglycerophosphate (dihexadec-9-enoyl, n-C16:1)  (cytosol)
   Genes: F937_RS02915 or WP_005037212.1
   MetaNetX MNXR69697

63. phosphatidylglycerol phosphate phosphatase (n-C16:1), EC 3.1.3.27
   Water + Phosphatidylglycerophosphate (dihexadec-9-enoyl, n-C16:1) -> Phosphatidylglycerol (dihexadec-9-enoyl, n-C16:1) + hydrogenphosphate  (cytosol)
   Genes: WP_005037911.1 or F937_RS04980
   MetaNetX MNXR69685

64. Phosphatidylserine syntase (n-C16:1), EC 2.7.8.8
   CDP-1,2-dihexadec-9-enoylglycerol + L-serine -> CMP + proton + phosphatidylserine (dihexadec-9-enoyl, n-C16:1)  (cytosol)
   Genes: WP_004639460.1 or F937_RS06985
   MetaNetX MNXR69816

65. Phosphatidylserine decarboxylase (n-C16:1), EC 4.1.1.65
   proton + phosphatidylserine (dihexadec-9-enoyl, n-C16:1) -> Carbon dioxide + phosphatidylethanolamine (dihexadec-9enoyl, n-C16:1)  (cytosol)
   Genes: F937_RS05045 or WP_005037929.1
   MetaNetX MNXR84036

66. Lysophospholipase L1 (2-acylglycerophosphotidate, n-C16:1), EC 3.1.1.5
   1-hexadec-9-enoyl-sn-glycerol 3-phosphate + Water -> Glycerol 3-phosphate + proton + Hexadecenoate (n-C16:1)  (cytosol)
   Genes: WP_003655110.1 or F937_RS10180 or F937_RS08990 or F937_RS10530 or F937_RS08510
   MetaNetX MNXR80380

67. glycerol-3-phosphate acyltransferase (C18:0), EC 2.3.1.15
   Glycerol 3-phosphate + Octadecanoyl-ACP (n-C18:0ACP) -> 1-octadecanoyl-sn-glycerol 3-phosphate + acyl carrier protein  (cytosol)
   Genes: F937_RS06615
   MetaNetX MNXR82926

68. stearoyl-1-acylglycerol-3-phosphate O-acyltransferase, EC 2.3.1.51
   1-octadecanoyl-sn-glycerol 3-phosphate + Stearoyl-CoA (n-C18:0CoA) -> Coenzyme A + 1,2-dioctadecanoyl-sn-glycerol 3-phosphate  (cytosol)
   Genes: F937_RS19225 or F937_RS01015
   MetaNetX MNXR94334

69. CDP-diacylglycerol synthetase (n-C18:0), EC 2.7.7.41
   CTP + proton + 1,2-dioctadecanoyl-sn-glycerol 3-phosphate -> CDP-1,2-dioctadecanoylglycerol + Diphosphate  (cytosol)
   Genes: F937_RS10850
   MetaNetX MNXR82154

70. Phosphatidylglycerol synthase (n-C18:0), EC 2.7.8.5
   CDP-1,2-dioctadecanoylglycerol + Glycerol 3-phosphate -> CMP + proton + Phosphatidylglycerophosphate (dioctadecanoyl, n-C18:0)  (cytosol)
   Genes: WP_005037212.1 or F937_RS02915
   MetaNetX MNXR69698

71. phosphatidylglycerol phosphate phosphatase (n-C18:0), EC 3.1.3.27
   Water + Phosphatidylglycerophosphate (dioctadecanoyl, n-C18:0) -> Phosphatidylglycerol (dioctadecanoyl, n-C18:0) + hydrogenphosphate  (cytosol)
   Genes: WP_005037911.1 or F937_RS04980
   MetaNetX MNXR69686

72. Phosphatidylserine syntase (n-C18:0), EC 2.7.8.8
   CDP-1,2-dioctadecanoylglycerol + L-serine -> CMP + proton + phosphatidylserine (dioctadecanoyl, n-C18:0)  (cytosol)
   Genes: WP_004639460.1 or F937_RS06985
   MetaNetX MNXR69817

73. Phosphatidylserine decarboxylase (n-C18:0), EC 4.1.1.65
   proton + phosphatidylserine (dioctadecanoyl, n-C18:0) -> Carbon dioxide + phosphatidylethanolamine (dioctadecanoyl, n-C18:0)  (cytosol)
   Genes: F937_RS05045 or WP_005037929.1
   MetaNetX MNXR69806

74. 1-octadecanoyl-sn-glycerol 3-phosphate O-acyltransferase (n-C18:0), EC 2.3.1.51
   1-octadecanoyl-sn-glycerol 3-phosphate + Octadecanoyl-ACP (n-C18:0ACP) -> acyl carrier protein + 1,2-dioctadecanoyl-sn-glycerol 3-phosphate  (cytosol)
   Genes: F937_RS19225 or F937_RS01015
   MetaNetX MNXR81586

75. Lysophospholipase L1 (2-acylglycerophosphotidate, n-C18:0), EC 3.1.1.5
   1-octadecanoyl-sn-glycerol 3-phosphate + Water -> Glycerol 3-phosphate + proton + octadecanoate (n-C18:0)  (cytosol)
   Genes: F937_RS10180 or WP_003655110.1 or F937_RS08990 or F937_RS10530 or F937_RS08510
   MetaNetX MNXR69336

76. glycerol-3-phosphate acyltransferase (C18:1), EC 2.3.1.15
   Glycerol 3-phosphate + cis-octadec-11-enoyl-[acyl-carrier protein] (n-C18:1) -> 1-octadec-11-enoyl-sn-glycerol 3-phosphate + acyl carrier protein  (cytosol)
   Genes: F937_RS06615
   MetaNetX MNXR82928

77. 1-octadec-7-enoyl-sn-glycerol 3-phosphate O-acyltransferase (n-C18:1), EC 2.3.1.51
   1-octadec-11-enoyl-sn-glycerol 3-phosphate + cis-octadec-11-enoyl-[acyl-carrier protein] (n-C18:1) -> acyl carrier protein + 1,2-dioctadec-11-enoyl-sn-glycerol 3-phosphate  (cytosol)
   Genes: F937_RS01015 or F937_RS19225
   MetaNetX MNXR81588

78. CDP-diacylglycerol synthetase (n-C18:1), EC 2.7.7.41
   CTP + proton + 1,2-dioctadec-11-enoyl-sn-glycerol 3-phosphate -> CDP-1,2-dioctadec-11-enoylglycerol + Diphosphate  (cytosol)
   Genes: F937_RS10850
   MetaNetX MNXR68654

79. Phosphatidylglycerol synthase (n-C18:1), EC 2.7.8.5
   CDP-1,2-dioctadec-11-enoylglycerol + Glycerol 3-phosphate -> CMP + proton + Phosphatidylglycerophosphate (dioctadec-11-enoyl, n-C18:1)  (cytosol)
   Genes: F937_RS02915 or WP_005037212.1
   MetaNetX MNXR69699

80. phosphatidylglycerol phosphate phosphatase (n-C18:1), EC 3.1.3.27
   Water + Phosphatidylglycerophosphate (dioctadec-11-enoyl, n-C18:1) -> Phosphatidylglycerol (dioctadec-11-enoyl, n-C18:1) + hydrogenphosphate  (cytosol)
   Genes: F937_RS04980 or WP_005037911.1
   MetaNetX MNXR69687

81. Phosphatidylserine syntase (n-C18:1), EC 2.7.8.8
   CDP-1,2-dioctadec-11-enoylglycerol + L-serine -> CMP + proton + phosphatidylserine (dioctadec-11-enoyl, n-C18:1)  (cytosol)
   Genes: F937_RS06985 or WP_004639460.1
   MetaNetX MNXR69818

82. Phosphatidylserine decarboxylase (n-C18:1), EC 4.1.1.65
   proton + phosphatidylserine (dioctadec-11-enoyl, n-C18:1) -> Carbon dioxide + phosphatidylethanolamine (dioctadec-11-enoyl, n-C18:1)  (cytosol)
   Genes: WP_005037929.1 or F937_RS05045
   MetaNetX MNXR69807

83. Lysophospholipase L1 (2-acylglycerophosphotidate, n-C18:1), EC 3.1.1.5
   1-octadec-11-enoyl-sn-glycerol 3-phosphate + Water -> Glycerol 3-phosphate + proton + octadecenoate (n-C18:1)  (cytosol)
   Genes: F937_RS10530 or F937_RS08510 or WP_003655110.1 or F937_RS10180 or F937_RS08990
   MetaNetX MNXR69337

84. anteisopentadecanoyl-glycerol-3-phosphate O-acyltransferase, EC 2.3.1.15
   fa4coa,Anteiso-C15:0 CoA Anteisopentadecanoyl-CoA + Glycerol 3-phosphate + proton -> 1-anteisopentadecanoyl-sn-glycerol 3-phosphate (12-methyl-tetradecanoyl, anteiso-C15) + Coenzyme A  (cytosol)
   Genes: F937_RS06615
   MetaNetX MNXR28666

85. anteisopentadecanoyl-1-acylglycerol-3-phosphate O-acyltransferase, EC 2.3.1.51
   1-anteisopentadecanoyl-sn-glycerol 3-phosphate (12-methyl-tetradecanoyl, anteiso-C15) + fa4coa,Anteiso-C15:0 CoA Anteisopentadecanoyl-CoA -> Coenzyme A + proton + 1,2-dianteisopentadecanoyl-sn-glycerol 3-phosphate (12-methyl-tetradecanoyl, anteiso-C15)  (cytosol)
   Genes: F937_RS19225 or F937_RS01015
   MetaNetX MNXR28675

86. anteisopentadecanoyl-phosphatidate cytidylyltransferase, EC 2.7.7.41
   CTP + proton + 1,2-dianteisopentadecanoyl-sn-glycerol 3-phosphate (12-methyl-tetradecanoyl, anteiso-C15) -> CDP-1,2-dianteisopentadecanoylglycerol (12-methyl-tetradecanoyl, anteiso-C15) + Diphosphate  (cytosol)
   Genes: F937_RS10850
   MetaNetX MNXR80505

87. anteisopentadecanoyl-CDPdiacylglycerolsn-glycerol-3-phosphate 3-phosphatidyltransferase, EC 2.7.8.5
   CDP-1,2-dianteisopentadecanoylglycerol (12-methyl-tetradecanoyl, anteiso-C15) + Glycerol 3-phosphate -> CMP + proton + Phosphatidylglycerophosphate (12-methyl-tetradecanoyl, anteiso-C15)  (cytosol)
   Genes: WP_005037212.1 or F937_RS02915
   MetaNetX MNXR28720

88. anteisopentadecanoyl-Phosphatidylglycerophosphate phosphohydrolase, EC 3.1.3.27
   Water + Phosphatidylglycerophosphate (12-methyl-tetradecanoyl, anteiso-C15) -> Phosphatidylglycerol (12-methyl-tetradecanoyl, anteiso-C15) + hydrogenphosphate  (cytosol)
   Genes: WP_005037911.1 or F937_RS04980
   MetaNetX MNXR28726

89. anteisopentadecanoyl-CDPdiacylglycerol-serine O-phosphatidyltransferase, EC 2.7.8.8
   CDP-1,2-dianteisopentadecanoylglycerol (12-methyl-tetradecanoyl, anteiso-C15) + L-serine -> CMP + proton + Phosphatidylserine (12-methyl-tetradecanoyl, anteiso-C15)  (cytosol)
   Genes: WP_004639460.1 or F937_RS06985
   MetaNetX MNXR28687

90. anteisopentadecanoyl-phosphatidylserine decarboxylase, EC 4.1.1.65
   proton + Phosphatidylserine (12-methyl-tetradecanoyl, anteiso-C15) -> Carbon dioxide + Phosphatidylethanolamine (12-methyl-tetradecanoyl, anteiso-C15)  (cytosol)
   Genes: F937_RS05045 or WP_005037929.1
   MetaNetX MNXR28693

91. anteisoheptadecanoyl-glycerol-3-phosphate O-acyltransferase, EC 2.3.1.15
   fa12coa,Anteiso-C17:0 CoA Anteisoheptadecanoyl-CoA + Glycerol 3-phosphate -> 1-anteisoheptadecanoyl-sn-glycerol 3-phosphate (14-methyl-hexadecanoyl, anteiso-C17) + Coenzyme A  (cytosol)
   Genes: F937_RS06615
   MetaNetX MNXR28663

92. anteisoheptadecanoyl-1-acylglycerol-3-phosphate O-acyltransferase, EC 2.3.1.51
   1-anteisoheptadecanoyl-sn-glycerol 3-phosphate (14-methyl-hexadecanoyl, anteiso-C17) + fa12coa,Anteiso-C17:0 CoA Anteisoheptadecanoyl-CoA -> Coenzyme A + 1,2-dianteisoheptadecanoyl-sn-glycerol 3-phosphate (14-methyl-hexadecanoyl, anteiso-C17)  (cytosol)
   Genes: F937_RS19225 or F937_RS01015
   MetaNetX MNXR28671

93. anteisoheptadecanoyl-phosphatidate cytidylyltransferase, EC 2.7.7.41
   CTP + proton + 1,2-dianteisoheptadecanoyl-sn-glycerol 3-phosphate (14-methyl-hexadecanoyl, anteiso-C17) -> CDP-1,2-dianteisoheptadecanoylglycerol (14-methyl-hexadecanoyl, anteiso-C17) + Diphosphate  (cytosol)
   Genes: F937_RS10850
   MetaNetX MNXR80502

94. anteisoheptadecanoyl-CDPdiacylglycerolsn-glycerol-3-phosphate 3-phosphatidyltransferase, EC 2.7.8.5
   CDP-1,2-dianteisoheptadecanoylglycerol (14-methyl-hexadecanoyl, anteiso-C17) + Glycerol 3-phosphate -> CMP + proton + Phosphatidylglycerophosphate (14-methyl-hexadecanoyl, anteiso-C17)  (cytosol)
   Genes: WP_005037212.1 or F937_RS02915
   MetaNetX MNXR28717

95. anteisoheptadecanoyl-Phosphatidylglycerophosphate phosphohydrolase, EC 3.1.3.27
   Water + Phosphatidylglycerophosphate (14-methyl-hexadecanoyl, anteiso-C17) -> Phosphatidylglycerol (14-methyl-hexadecanoyl, anteiso-C17) + hydrogenphosphate  (cytosol)
   Genes: F937_RS04980 or WP_005037911.1
   MetaNetX MNXR28723

96. anteisoheptadecanoyl-CDPdiacylglycerol-serine O-phosphatidyltransferase, EC 2.7.8.8
   CDP-1,2-dianteisoheptadecanoylglycerol (14-methyl-hexadecanoyl, anteiso-C17) + L-serine -> CMP + proton + Phosphatidylserine (14-methyl-hexadecanoyl, anteiso-C17)  (cytosol)
   Genes: F937_RS06985 or WP_004639460.1
   MetaNetX MNXR28684

97. anteisoheptadecanoyl-phosphatidylserine decarboxylase, EC 4.1.1.65
   proton + Phosphatidylserine (14-methyl-hexadecanoyl, anteiso-C17) -> Carbon dioxide + Phosphatidylethanolamine (14-methyl-hexadecanoyl, anteiso-C17)  (cytosol)
   Genes: F937_RS05045 or WP_005037929.1
   MetaNetX MNXR28690

98. isotetradecanoyl-glycerol-3-phosphate O-acyltransferase, EC 2.3.1.15
   Glycerol 3-phosphate + proton + fa1coa,Iso-C14:0 CoA Isotetradecanoyl-CoA -> 1-isotetradecanoyl-sn-glycerol 3-phosphate (12-methyl-tridecanoyl, iso-C14) + Coenzyme A  (cytosol)
   Genes: F937_RS06615
   MetaNetX MNXR28664

99. isotetradecanoyl-1-acylglycerol-3-phosphate O-acyltransferase, EC 2.3.1.51
   1-isotetradecanoyl-sn-glycerol 3-phosphate (12-methyl-tridecanoyl, iso-C14) + fa1coa,Iso-C14:0 CoA Isotetradecanoyl-CoA -> Coenzyme A + proton + 1,2-diisotetradecanoyl-sn-glycerol 3-phosphate (12-methyl-tridecanoyl, iso-C14)  (cytosol)
   Genes: F937_RS01015 or F937_RS19225
   MetaNetX MNXR28673

100. isotetradecanoyl-phosphatidate cytidylyltransferase, EC 2.7.7.41
   CTP + proton + 1,2-diisotetradecanoyl-sn-glycerol 3-phosphate (12-methyl-tridecanoyl, iso-C14) -> CDP-1,2-diisotetradecanoylglycerol (12-methyl-tridecanoyl, iso-C14) + Diphosphate  (cytosol)
   Genes: F937_RS10850
   MetaNetX MNXR80503

Subsystem: Glycerophospholipid metabolism